One subsystem of 1307442.5 (emmamglass/Bacterial_Pathogens_GENRE_Database), a genome-scale metabolic model of Fusobacterium hwasookii ChDC F174: 7 reactions and 11 genes.
The model file names no subsystems; reactions are grouped by the subsystem or pathway that their identifiers have in BiGG, VMH, KEGG or MetaCyc, so a group may be only a fragment of its pathway.
The model names genes by KEGG entries, such as nmv:NITMOv2_4097. These are probably homologs, not this organism's own genes.

- Bactoprenyl diphosphate => Undecaprenyl-diphospho-N-acetylmuramoyl--N-acetylglucosamine-L-ala-D-glu-meso-2-6-diaminopimeloyl-D-ala-D-ala in the cytosol. [Poly-N-Acetyl-D-Glucosaminyl-(1->4)-(N-Acetyl-D-Muramoylpentapeptide)]-Diphosphoundecaprenol:[N-Acetyl-D-Glucosaminyl-(1->4)-N-Acetyl-D-Muramoylpentapeptide]-Diphosphoundecaprenol Polysaccharidetransferase (EC 2.4.1.129), encoded by nmv:NITMOv2_4097 or cpy:Cphy_1337 or eof:NARSGI1_01380 or puf:UFO1_2382 or tmt:Tmath_1748.
- Undecaprenyl-diphospho-N-acetylmuramoyl-L-alanyl-D-glutamyl-meso-2-6-diaminopimeloyl-D-alanyl-D-alanine + UDP-N-acetylglucosamine <=> Undecaprenyl-diphospho-N-acetylmuramoyl--N-acetylglucosamine-L-ala-D-glu-meso-2-6-diaminopimeloyl-D-ala-D-ala + UDP in the cytosol. Udp-N-Acetyl-D-Glucosamine:Undecaprenyl-Diphospho-N-Acetylmuramoyl-L-Alanyl-Gamma-D-Glutamyl-Meso-2,6-Diaminopimeloyl-D-Alanyl-D-Alanine 4-Beta-N-Acetylglucosaminlytransferase (EC 2.4.1.227), encoded by fhw:RN87_04500.
- Bactoprenyl diphosphate + H2O => Undecaprenylphosphate + Phosphate + 2 H+ in the cytosol. Undecaprenyl-diphosphate phosphohydrolase (EC 3.6.1.27), encoded by fhw:RN87_01015.
- UDPMurAc(oyl-L-Ala-D-gamma-Glu-L-Lys-D-Ala-D-Ala) + Undecaprenylphosphate <=> MurAc(oyl-L-Ala-D-gamma-Glu-L-Lys-D-Ala-D-Ala)-diphospho- undecaprenol + UMP in the cytosol. Udpmurac(Oyl-L-Ala-D-Gamma-Glu-L-Lys-D-Ala-D-Ala):Undecaprenyl-Phosphate Phospho-N-Acetylmuramoyl-Pentapeptide-Transferase (EC 2.7.8.13), encoded by fhw:RN87_04490.
- UDP-N-acetylmuramoyl-L-alanyl-D-glutamyl-6-carboxy-L-lysyl-D-alanyl- D-alanine + Undecaprenylphosphate <=> UMP + Undecaprenyl-diphospho-N-acetylmuramoyl-L-alanyl-D-glutamyl-meso-2-6-diaminopimeloyl-D-alanyl-D-alanine in the cytosol. Udp-N-Acetylmuramoyl-L-Alanyl-Gamma-D-Glutamyl-Meso-2,6-Diaminopimeloyl-D-Alanyl-D-Alanine:Undecaprenyl-Phosphate Phospho-N-Acetylmuramoyl-Pentapeptide-Transferase (EC 2.7.8.13), encoded by fhw:RN87_04490.
- MurAc(oyl-L-Ala-D-gamma-Glu-L-Lys-D-Ala-D-Ala)-diphospho- undecaprenol + UDP-N-acetylglucosamine <=> Undecaprenyl-diphospho-N-acetylmuramoyl-(N-acetylglucosamine)-L-alanyl-gamma-D-glutamyl-L-lysyl-D-alanyl-D-alanine + UDP in the cytosol. Udp-N-Acetyl-D-Glucosamine:N-Acetyl-Alpha-D-Muramyl(Oyl-L-Ala-Gamma-D-Glu-L-Lys-D-Ala-D-Ala)-Diphosphoundecaprenol 4-Beta-N-Acetylglucosaminlytransferase (EC 2.4.1.227), encoded by fhw:RN87_04500.
- UDP-N-acetylmuramoyl-L-alanyl-D-glutamyl-L-lysine + ATP + Ala-Ala <=> UDP-N-acetylmuramoyl-L-alanyl-D-glutamyl-L-lysyl-D-alanyl-D-alanine + ADP + Phosphate + H+ in the cytosol. Udp-N-Acetylmuramoyl-L-Alanyl-D-Glutamyl-L-Lysine:Alanyl-D-Alanine Ligase (Adp-Forming) (EC 6.3.2.10), encoded by fhw:RN87_04485 or hmo:HM1_1592 or slac:SKTS_14590.

Genes: nmv:NITMOv2_4097, cpy:Cphy_1337, eof:NARSGI1_01380, puf:UFO1_2382, tmt:Tmath_1748, fhw:RN87_04500, fhw:RN87_01015, fhw:RN87_04490, fhw:RN87_04485, hmo:HM1_1592, slac:SKTS_14590

Subsystem: Peptidoglycan biosynthesis